Vitamin B6 metabolism in Dehalococcoides mccartyi DCMB5
Subsystem of Path2Models BMID000000142262, a genome-scale metabolic model of Dehalococcoides mccartyi DCMB5. It holds 2 reactions and 3 genes.
The model assigns no subsystems; reactions are grouped by the KEGG pathway of their KEGG reaction, so a group may be only a fragment of its pathway. Arrows are two-way because the pipeline did not curate directions.

reaction | equation | compartment | EC | gene rule | PMID
MNXR60414_i: Pyridoxal 5-phosphate synthase | H(+) + pyridoxal 5'-phosphate + 3 H2O + L-glutamate + phosphate <-> D-ribulose 5-phosphate(2-) + L-glutamine zwitterion + D-glyceraldehyde 3-phosphate | intracellular | 4.3.3.6 | dcmb_606 or dcmb_394 | -
MNXR239_i: O-Phospho-4-hydroxy-L-threonine phospho-lyase (adding water) | H2O + 4-(phosphonooxy)-L-threonine <-> 4-hydroxy-L-threonine + phosphate | intracellular | 4.2.3.1 | dcmb_1068 | -